AGORA2 Salmonella enterica subsp enterica serovar Montevideo str 366867: Xylene degradation
Organism: Salmonella enterica subsp enterica serovar Montevideo str 366867
3 reactions and 2 genes.

1. 2-Methylbenzaldehyde: NADP+ Oxidoreductase (2MBALDOR)
   2-Methylbenzaldehyde + H2O + NADP+ <=> 2-Methylbenzoic acid + 2 H+ + NADPH  (cytosol)
   Genes: WP_000218344.1

2. 2-Hydroxy-6-oxo-7-methylocta-2,4-dienoate acylhydrolase (HMODAH)
   2-Hydroxy-6-oxo-7-methylocta-2,4-dienoate + H2O <=> H+ + Isobutyrate, 2-Methylpropanoate + 2-Oxopent-4-enoate  (cytosol)
   Genes: SEEM867_RS00880

3. 2-hydroxymuconic semi-aldehyde (m-xylene) (HMSALD)
   Acetate + H+ + 2-Oxopent-4-enoate <=> 2-Hydroxy-6-oxo-hept-2,4-dienoate + H2O  (cytosol)
   Genes: SEEM867_RS00880

Genes: WP_000218344.1, SEEM867_RS00880